Acyl-CoA hydrolysis in Homo sapiens
Subsystem of blankName (saracardoso/Metabolic_Models), a genome-scale metabolic model of Homo sapiens. It holds 62 reactions and 8 genes.

1. MAR00154, EC 3.1.2.2
   H2O + propanoyl-CoA -> CoA + H+ + propanoate  (cytosol)
   Genes: ACOT7 or ACOT2 or ACOT9 or BAAT or ACOT4 or ACOT1 or ACOT6
   Evidence: PMID 11013297, 11013297
   Rhea 40104, 40103

2. MAR00189, EC 3.1.2.2
   H2O + lauroyl-CoA -> CoA + H+ + lauric acid  (cytosol)
   Genes: ACOT7 or ACOT2 or BAAT or ACOT4 or ACOT1 or ACOT6 Closed in the default model.

3. MAR00193, EC 3.1.2.2
   H2O + tridecanoyl-CoA -> CoA + H+ + tridecylic acid  (cytosol)
   Genes: ACOT7 or ACOT2 or BAAT or ACOT4 or ACOT1 or ACOT6 Closed in the default model.

4. MAR00197, EC 3.1.2.2
   H2O + myristoyl-CoA -> CoA + H+ + myristic acid  (cytosol)
   Genes: ACOT7 or ACOT2 or BAAT or ACOT4 or ACOT1 or ACOT6 Closed in the default model.

5. MAR00201, EC 3.1.2.2
   (9E)-tetradecenoyl-CoA + H2O -> (9E)-tetradecenoic acid + CoA + H+  (cytosol)
   Genes: ACOT7 or ACOT2 or BAAT or ACOT4 or ACOT1 or ACOT6 Closed in the default model.

6. MAR00206, EC 3.1.2.2
   (7Z)-tetradecenoyl-CoA + H2O -> (7Z)-tetradecenoic acid + CoA + H+  (cytosol)
   Genes: ACOT7 or ACOT2 or BAAT or ACOT4 or ACOT1 or ACOT6 Closed in the default model.

7. MAR00210, EC 3.1.2.2
   5-tetradecenoyl-CoA + H2O -> CoA + H+ + physeteric acid  (cytosol)
   Genes: ACOT7 or ACOT2 or BAAT or ACOT4 or ACOT1 or ACOT6 Closed in the default model.

8. MAR00214, EC 3.1.2.2
   H2O + pentadecanoyl-CoA -> CoA + H+ + pentadecylic acid  (cytosol)
   Genes: ACOT7 or ACOT2 or BAAT or ACOT4 or ACOT1 or ACOT6 Closed in the default model.

9. MAR00223, EC 3.1.2.2
   H2O + palmitoyl-CoA -> CoA + H+ + palmitate  (cytosol)
   Genes: ACOT7 or ACOT2 or BAAT or ACOT4 or ACOT1 or ACOT6
   KEGG R01274 Closed in the default model.

10. MAR00230, EC 3.1.2.2
   H2O + palmitoleoyl-CoA -> CoA + H+ + palmitolate  (cytosol)
   Genes: ACOT7 or ACOT2 or BAAT or ACOT4 or ACOT1 or ACOT6 Closed in the default model.

11. MAR00234, EC 3.1.2.2
   7-hexadecenoyl-CoA + H2O -> 7-palmitoleic acid + CoA + H+  (cytosol)
   Genes: ACOT7 or ACOT2 or BAAT or ACOT4 or ACOT1 or ACOT6 Closed in the default model.

12. MAR00238, EC 3.1.2.2
   H2O + heptadecanoyl-CoA -> CoA + H+ + margaric acid  (cytosol)
   Genes: ACOT7 or ACOT2 or BAAT or ACOT4 or ACOT1 or ACOT6 Closed in the default model.

13. MAR00242, EC 3.1.2.2
   (10Z)-heptadecenoyl-CoA + H2O -> (10Z)-heptadecenoic acid + CoA + H+  (cytosol)
   Genes: ACOT7 or ACOT2 or BAAT or ACOT4 or ACOT1 or ACOT6 Closed in the default model.

14. MAR00246, EC 3.1.2.2
   9-heptadecenoyl-CoA + H2O -> 9-heptadecylenic acid + CoA + H+  (cytosol)
   Genes: ACOT7 or ACOT2 or BAAT or ACOT4 or ACOT1 or ACOT6 Closed in the default model.

15. MAR00250, EC 3.1.2.2
   H2O + stearoyl-CoA -> CoA + H+ + stearate  (cytosol)
   Genes: ACOT7 or ACOT2 or BAAT or ACOT4 or ACOT1 or ACOT6
   Evidence: PMID 10092594, 9153233, 16103133, 16940157, 16103133, 16940157, 10578051, 16103133, 16940157, 16103133, 16940157, 16103133, 16940157, 16940157
   KEGG R08174; MetaNetX MNXR99133 Closed in the default model.

16. MAR00256, EC 3.1.2.2
   (13Z)-octadecenoyl-CoA + H2O -> (13Z)-octadecenoic acid + CoA + H+  (cytosol)
   Genes: ACOT7 or ACOT2 or BAAT or ACOT4 or ACOT1 or ACOT6 Closed in the default model.

17. MAR00260, EC 3.1.2.2
   cis-vaccenoyl-CoA + H2O -> cis-vaccenic acid + CoA + H+  (cytosol)
   Genes: ACOT7 or ACOT2 or BAAT or ACOT4 or ACOT1 or ACOT6 Closed in the default model.

18. MAR00264, EC 3.1.2.2
   H2O + oleoyl-CoA -> CoA + H+ + oleate  (cytosol)
   Genes: ACOT7 or ACOT2 or BAAT or ACOT4 or ACOT1 or ACOT6
   MetaNetX MNXR99134 Closed in the default model.

19. MAR00268, EC 3.1.2.2
   (9E)-octadecenoyl-CoA + H2O -> CoA + elaidate + H+  (cytosol)
   Genes: ACOT7 or ACOT2 or BAAT or ACOT4 or ACOT1 or ACOT6 Closed in the default model.

20. MAR00272, EC 3.1.2.2
   (7Z)-octadecenoyl-CoA + H2O -> (7Z)-octadecenoic acid + CoA + H+  (cytosol)
   Genes: ACOT7 or ACOT2 or BAAT or ACOT4 or ACOT1 or ACOT6 Closed in the default model.

21. MAR00276, EC 3.1.2.2
   (6Z,9Z)-octadecadienoyl-CoA + H2O -> (6Z,9Z)-octadecadienoic acid + CoA + H+  (cytosol)
   Genes: ACOT7 or ACOT2 or BAAT or ACOT4 or ACOT1 or ACOT6 Closed in the default model.

22. MAR00280, EC 3.1.2.2
   H2O + nonadecanoyl-CoA -> CoA + H+ + nonadecylic acid  (cytosol)
   Genes: ACOT7 or ACOT2 or BAAT or ACOT4 or ACOT1 or ACOT6 Closed in the default model.

23. MAR00284, EC 3.1.2.2
   eicosanoyl-CoA + H2O -> CoA + eicosanoate + H+  (cytosol)
   Genes: ACOT7 or ACOT2 or BAAT or ACOT4 or ACOT1 or ACOT6
   Evidence: PMID 10092594, 9153233, 16103133, 16940157, 16103133, 16940157, 10578051, 16103133, 16940157, 16103133, 16940157, 16103133, 16940157, 16940157
   Rhea 40148, 40147; KEGG R08175; MetaNetX MNXR103462 Closed in the default model.

24. MAR00290, EC 3.1.2.2
   (13Z)-eicosenoyl-CoA + H2O -> (13Z)-eicosenoic acid + CoA + H+  (cytosol)
   Genes: ACOT7 or ACOT2 or BAAT or ACOT4 or ACOT1 or ACOT6 Closed in the default model.

25. MAR00294, EC 3.1.2.2
   (11Z)-eicosenoyl-CoA + H2O -> cis-gondoic acid + CoA + H+  (cytosol)
   Genes: ACOT7 or ACOT2 or BAAT or ACOT4 or ACOT1 or ACOT6
   KEGG R08186; MetaNetX MNXR103844 Closed in the default model.

26. MAR00298, EC 3.1.2.2
   9-eicosenoyl-CoA + H2O -> 9-eicosenoic acid + CoA + H+  (cytosol)
   Genes: ACOT7 or ACOT2 or BAAT or ACOT4 or ACOT1 or ACOT6 Closed in the default model.

27. MAR00302, EC 3.1.2.2
   (8Z,11Z)-eicosadienoyl-CoA + H2O -> 8,11-eicosadienoic acid + CoA + H+  (cytosol)
   Genes: ACOT7 or ACOT2 or BAAT or ACOT4 or ACOT1 or ACOT6 Closed in the default model.

28. MAR00306, EC 3.1.2.2
   (5Z,8Z,11Z)-eicosatrienoyl-CoA + H2O -> CoA + H+ + mead acid  (cytosol)
   Genes: ACOT7 or ACOT2 or BAAT or ACOT4 or ACOT1 or ACOT6 Closed in the default model.

29. MAR00310, EC 3.1.2.2
   H2O + heneicosanoyl-CoA -> CoA + H+ + henicosanoic acid  (cytosol)
   Genes: ACOT7 or ACOT2 or BAAT or ACOT4 or ACOT1 or ACOT6 Closed in the default model.

30. MAR00314, EC 3.1.2.2
   docosanoyl-CoA + H2O -> behenic acid + CoA + H+  (cytosol)
   Genes: ACOT7 or ACOT2 or BAAT or ACOT4 or ACOT1 or ACOT6
   Evidence: PMID 10092594, 9153233, 16103133, 16940157, 16103133, 16940157, 10578051, 16103133, 16940157, 16103133, 16940157, 16103133, 16940157, 16940157
   KEGG R08184; MetaNetX MNXR103463 Closed in the default model.

31. MAR00320, EC 3.1.2.2
   (13Z)-docosenoyl-CoA + H2O -> cis-erucic acid + CoA + H+  (cytosol)
   Genes: ACOT7 or ACOT2 or BAAT or ACOT4 or ACOT1 or ACOT6
   KEGG R08187; MetaNetX MNXR103845 Closed in the default model.

32. MAR00324, EC 3.1.2.2
   (11Z)-docosenoyl-CoA + H2O -> cis-cetoleic acid + CoA + H+  (cytosol)
   Genes: ACOT7 or ACOT2 or BAAT or ACOT4 or ACOT1 or ACOT6 Closed in the default model.

33. MAR00328, EC 3.1.2.2
   H2O + tricosanoyl-CoA -> CoA + H+ + tricosanoic acid  (cytosol)
   Genes: ACOT7 or ACOT2 or BAAT or ACOT4 or ACOT1 or ACOT6 Closed in the default model.

34. MAR00332, EC 3.1.2.2
   H2O + tetracosanoyl-CoA -> CoA + H+ + lignocerate  (cytosol)
   Genes: ACOT7 or ACOT2 or BAAT or ACOT4 or ACOT1 or ACOT6
   Evidence: PMID 10092594, 9153233, 16103133, 16940157, 16103133, 16940157, 10578051, 16103133, 16940157, 16103133, 16940157, 16103133, 16940157, 16940157
   KEGG R08185; MetaNetX MNXR103464, MNXR111757 Closed in the default model.

35. MAR00338, EC 3.1.2.2
   (15Z)-tetracosenoyl-CoA + H2O -> CoA + H+ + nervonic acid  (cytosol)
   Genes: ACOT7 or ACOT2 or BAAT or ACOT4 or ACOT1 or ACOT6
   KEGG R08188; MetaNetX MNXR103843 Closed in the default model.

36. MAR00342, EC 3.1.2.2
   H2O + hexacosanoyl-CoA -> cerotic acid + CoA + H+  (cytosol)
   Genes: ACOT7 or ACOT2 or BAAT or ACOT4 or ACOT1 or ACOT6 Closed in the default model.

37. MAR00346, EC 3.1.2.2
   H2O + hexacosenoyl-CoA -> CoA + H+ + ximenic acid  (cytosol)
   Genes: ACOT7 or ACOT2 or BAAT or ACOT4 or ACOT1 or ACOT6 Closed in the default model.

38. MAR00350, EC 3.1.2.2
   H2O + linolenoyl-CoA -> CoA + H+ + linolenate  (cytosol)
   Genes: ACOT7 or ACOT2 or BAAT or ACOT4 or ACOT1 or ACOT6
   KEGG R08178 Closed in the default model.

39. MAR00354, EC 3.1.2.2
   (6Z,9Z,12Z,15Z)-octadecatetraenoyl-CoA + H2O -> CoA + H+ + stearidonic acid  (cytosol)
   Genes: ACOT7 or ACOT2 or BAAT or ACOT4 or ACOT1 or ACOT6 Closed in the default model.

40. MAR00358, EC 3.1.2.2
   (8Z,11Z,14Z,17Z)-eicosatetraenoyl-CoA + H2O -> CoA + H+ + omega-3-arachidonic acid  (cytosol)
   Genes: ACOT7 or ACOT2 or BAAT or ACOT4 or ACOT1 or ACOT6 Closed in the default model.

41. MAR00362, EC 3.1.2.2
   (5Z,8Z,11Z,14Z,17Z)-eicosapentaenoyl-CoA + H2O -> CoA + EPA + H+  (cytosol)
   Genes: ACOT7 or ACOT2 or BAAT or ACOT4 or ACOT1 or ACOT6
   KEGG R08179 Closed in the default model.

42. MAR00366, EC 3.1.2.2
   (7Z,10Z,13Z,16Z,19Z)-docosapentaenoyl-CoA + H2O -> CoA + DPA + H+  (cytosol)
   Genes: ACOT7 or ACOT2 or BAAT or ACOT4 or ACOT1 or ACOT6
   KEGG R08189 Closed in the default model.

43. MAR00370, EC 3.1.2.2
   (9Z,12Z,15Z,18Z,21Z)-tetracosapentaenoyl-CoA + H2O -> (9Z,12Z,15Z,18Z,21Z)-TPA + CoA + H+  (cytosol)
   Genes: ACOT7 or ACOT2 or BAAT or ACOT4 or ACOT1 or ACOT6 Closed in the default model.

44. MAR00374, EC 3.1.2.2
   (6Z,9Z,12Z,15Z,18Z,21Z)-tetracosahexaenoyl-CoA + H2O -> (6Z,9Z,12Z,15Z,18Z,21Z)-THA + CoA + H+  (cytosol)
   Genes: ACOT7 or ACOT2 or BAAT or ACOT4 or ACOT1 or ACOT6 Closed in the default model.

45. MAR00378, EC 3.1.2.2
   (4Z,7Z,10Z,13Z,16Z,19Z)-docosahexaenoyl-CoA + H2O -> CoA + DHA + H+  (cytosol)
   Genes: ACOT7 or ACOT2 or BAAT or ACOT4 or ACOT1 or ACOT6
   KEGG R08180 Closed in the default model.

46. MAR00382, EC 3.1.2.2
   (11Z,14Z,17Z)-eicosatrienoyl-CoA + H2O -> (11Z,14Z,17Z)-eicosatrienoic acid + CoA + H+  (cytosol)
   Genes: ACOT7 or ACOT2 or BAAT or ACOT4 or ACOT1 or ACOT6
   KEGG R08192 Closed in the default model.

47. MAR00386, EC 3.1.2.2
   13,16,19-docosatrienoyl-CoA + H2O -> 13,16,19-docosatrienoic acid + CoA + H+  (cytosol)
   Genes: ACOT7 or ACOT2 or BAAT or ACOT4 or ACOT1 or ACOT6 Closed in the default model.

48. MAR00390, EC 3.1.2.2
   10,13,16,19-docosatetraenoyl-CoA + H2O -> 10,13,16,19-docosatetraenoic acid + CoA + H+  (cytosol)
   Genes: ACOT7 or ACOT2 or BAAT or ACOT4 or ACOT1 or ACOT6 Closed in the default model.

49. MAR00394, EC 3.1.2.2
   12,15,18,21-tetracosatetraenoyl-CoA + H2O -> 12,15,18,21-tetracosatetraenoic acid + CoA + H+  (cytosol)
   Genes: ACOT7 or ACOT2 or BAAT or ACOT4 or ACOT1 or ACOT6 Closed in the default model.

50. MAR00398, EC 3.1.2.2
   H2O + linoleoyl-CoA -> CoA + H+ + linoleate  (cytosol)
   Genes: ACOT7 or ACOT2 or BAAT or ACOT4 or ACOT1 or ACOT6
   KEGG R08177 Closed in the default model.

51. MAR00402, EC 3.1.2.2
   gamma-linolenoyl-CoA + H2O -> CoA + gamma-linolenate + H+  (cytosol)
   Genes: ACOT7 or ACOT2 or BAAT or ACOT4 or ACOT1 or ACOT6
   KEGG R08181 Closed in the default model.

52. MAR00406, EC 3.1.2.2
   dihomo-gamma-linolenoyl-CoA + H2O -> CoA + dihomo-gamma-linolenate + H+  (cytosol)
   Genes: ACOT7 or ACOT2 or BAAT or ACOT4 or ACOT1 or ACOT6
   KEGG R08182 Closed in the default model.

53. MAR00410, EC 3.1.2.2
   arachidonyl-CoA + H2O -> arachidonate + CoA + H+  (cytosol)
   Genes: ACOT7 or ACOT2 or BAAT or ACOT4 or ACOT1 or ACOT6
   KEGG R08183 Closed in the default model.

54. MAR00414, EC 3.1.2.2
   (7Z,10Z,13Z,16Z)-docosatetraenoyl-CoA + H2O -> adrenic acid + CoA + H+  (cytosol)
   Genes: ACOT7 or ACOT2 or BAAT or ACOT4 or ACOT1 or ACOT6
   KEGG R08191 Closed in the default model.

55. MAR00418, EC 3.1.2.2
   (9Z,12Z,15Z,18Z)-tetracosatetraenoyl-CoA + H2O -> (9Z,12Z,15Z,18Z)-TTA + CoA + H+  (cytosol)
   Genes: ACOT7 or ACOT2 or BAAT or ACOT4 or ACOT1 or ACOT6 Closed in the default model.

56. MAR00422, EC 3.1.2.2
   (6Z,9Z,12Z,15Z,18Z)-tetracosapentaenoyl-CoA + H2O -> (6Z,9Z,12Z,15Z,18Z)-TPA + CoA + H+  (cytosol)
   Genes: ACOT7 or ACOT2 or BAAT or ACOT4 or ACOT1 or ACOT6 Closed in the default model.

57. MAR00426, EC 3.1.2.2
   (4Z,7Z,10Z,13Z,16Z)-docosapentaenoyl-CoA + H2O -> (4Z,7Z,10Z,13Z,16Z)-DPA + CoA + H+  (cytosol)
   Genes: ACOT7 or ACOT2 or BAAT or ACOT4 or ACOT1 or ACOT6 Closed in the default model.

58. MAR00430, EC 3.1.2.2
   (11Z,14Z)-eicosadienoyl-CoA + H2O -> (11Z,14Z)-eicosadienoic acid + CoA + H+  (cytosol)
   Genes: ACOT7 or ACOT2 or BAAT or ACOT4 or ACOT1 or ACOT6
   KEGG R08190 Closed in the default model.

59. MAR00434, EC 3.1.2.2
   (13Z,16Z)-docosadienoyl-CoA + H2O -> (13Z,16Z)-docosadienoic acid + CoA + H+  (cytosol)
   Genes: ACOT7 or ACOT2 or BAAT or ACOT4 or ACOT1 or ACOT6
   KEGG R08273 Closed in the default model.

60. MAR00438, EC 3.1.2.2
   10,13,16-docosatrienoyl-CoA + H2O -> 10,13,16-docosatriynoic acid + CoA + H+  (cytosol)
   Genes: ACOT7 or ACOT2 or BAAT or ACOT4 or ACOT1 or ACOT6 Closed in the default model.

61. MAR03475, EC 3.1.2.27
   acetyl-CoA + H2O -> acetate + CoA + H+  (peroxisome)
   Genes: ACOT8
   Evidence: PMID 10092594, 16756494
   Rhea 20290, 20289; KEGG R00227; MetaNetX MNXR95363

62. MAR03477
   formyl-CoA + H2O -> CoA + formate + H+  (cytosol)
   Evidence: PMID 9166898
   Rhea 19742, 19741; KEGG R00521; MetaNetX MNXR99473

Genes: ACOT7, ACOT2, ACOT9, BAAT, ACOT4, ACOT1, ACOT6, ACOT8